One subsystem of Bacteroides_thetaiotaomicron_VPI_5482.mat&Lactobacillus_plantarum_JDM1.mat (Aruldoss-Immanuel/Community_model), a genome-scale metabolic model of Bacteroides thetaiotaomicron: 24 reactions and 25 genes.

1. 3,4-Dihydroxy-2-butanone-4-phosphate synthase
   D-ribulose 5-phosphate(2-) → 3,4-dihydroxy-2-butanone 4-phosphate + Formate + H+  (c org1)
   Genes: 6666666.58896.peg.2583_org1 and 6666666.58896.peg.2583_org1

2. riboflavin synthase
   4-(1-D-Ribitylamino)-5-aminouracil + 3,4-dihydroxy-2-butanone 4-phosphate → 6,7-Dimethyl-8-(1-D-ribityl)lumazine + 2 H2O + phosphate  (c org1)
   Genes: 6666666.58896.peg.4538_org1

3. riboflavin synthase
   2 6,7-Dimethyl-8-(1-D-ribityl)lumazine → 4-(1-D-Ribitylamino)-5-aminouracil + Riboflavin  (c org1)
   Genes: 6666666.58896.peg.1402_org1

4. Riboflavin Kinase
   ATP + Riboflavin → ADP + FMN + H+  (c org1)
   Genes: 6666666.58896.peg.2721_org1 and 6666666.58896.peg.2721_org1

5. FMN Adenylyltransferase
   ATP + FMN + H+ → FAD + Diphosphate  (c org1)
   Genes: 6666666.58896.peg.2721_org1 and 6666666.58896.peg.2721_org1

6. FMN reductase
   FMN + H+ + NADPH → Reduced FMN + NADP+  (c org1)
   Genes: 6666666.58896.peg.1221_org1 or 6666666.58896.peg.2305_org1 or 6666666.58896.peg.233_org1

7. Ferroxidase
   4 Fe2+ + 4 H+ + O2 → 4 Fe3+ + 2 H2O  (c org1)
   Genes: 6666666.58896.peg.5019_org1

8. GTP cyclohydrolase II
   GTP + 3 H2O → 2,5-Diamino-6-hydroxy-4-(5-phosphoribosylamino)-pyrimidine + Formate + 2 H+ + Diphosphate  (c org1)
   Genes: 6666666.58896.peg.2583_org1

9. diaminohydroxyphosphoribosylaminopyrimidine deaminase
   2,5-Diamino-6-hydroxy-4-(5-phosphoribosylamino)-pyrimidine + H2O + H+ → 5-Amino-6-(5-phosphoribosylamino)uracil + Ammonium  (c org1)
   Genes: 6666666.58896.peg.3975_org1 and 6666666.58896.peg.3975_org1

10. 5-amino-6-(5-phosphoribosylamino)uracil reductase
   5-Amino-6-(5-phosphoribosylamino)uracil + H+ + NADPH → 5-Amino-6-(5-phosphoribitylamino)uracil + NADP+  (c org1)
   Genes: 6666666.58896.peg.3975_org1

11. pyrimidine phosphatase
   5-Amino-6-(5-phosphoribitylamino)uracil + H2O → 4-(1-D-Ribitylamino)-5-aminouracil + phosphate  (c org1)

12. GTP diphosphokinase
   ATP + GTP → AMP + Guanosine 3-diphosphate 5-triphosphate + H+  (c org1)
   Genes: 6666666.58896.peg.4258_org1 or 6666666.58896.peg.736_org1

13. 5-Nucleotidase (dTMP)
   H2O + NMN → phosphate + N-Ribosylnicotinamide  (c org1)
   Genes: 6666666.58896.peg.1313_org1 or 6666666.58896.peg.2611_org1 or 6666666.58896.peg.2612_org1

14. 3,4-Dihydroxy-2-butanone-4-phosphate synthase
   D-ribulose 5-phosphate(2-) → 3,4-dihydroxy-2-butanone 4-phosphate + Formate + H+  (c org2)
   Genes: 644042.15.peg.1229_org2 and 644042.15.peg.1229_org2

15. riboflavin synthase
   4-(1-D-Ribitylamino)-5-aminouracil + 3,4-dihydroxy-2-butanone 4-phosphate → 6,7-Dimethyl-8-(1-D-ribityl)lumazine + 2 H2O + phosphate  (c org2)
   Genes: 644042.15.peg.1230_org2

16. riboflavin synthase
   2 6,7-Dimethyl-8-(1-D-ribityl)lumazine → 4-(1-D-Ribitylamino)-5-aminouracil + Riboflavin  (c org2)
   Genes: 644042.15.peg.1228_org2

17. Riboflavin Kinase
   ATP + Riboflavin → ADP + FMN + H+  (c org2)
   Genes: (644042.15.peg.722_org2 or 644042.15.peg.1737_org2) and (644042.15.peg.722_org2 or 644042.15.peg.1737_org2)

18. FMN Adenylyltransferase
   ATP + FMN + H+ → FAD + Diphosphate  (c org2)
   Genes: (644042.15.peg.722_org2 or 644042.15.peg.1737_org2) and (644042.15.peg.722_org2 or 644042.15.peg.1737_org2)

19. FMN reductase
   FMN + H+ + NADPH → Reduced FMN + NADP+  (c org2)
   Genes: 644042.15.peg.704_org2

20. Ferroxidase
   4 Fe2+ + 4 H+ + O2 → 4 Fe3+ + 2 H2O  (c org2)
   Genes: 644042.15.peg.2589_org2 or 644042.15.peg.2839_org2

21. GTP cyclohydrolase II
   GTP + 3 H2O → 2,5-Diamino-6-hydroxy-4-(5-phosphoribosylamino)-pyrimidine + Formate + 2 H+ + Diphosphate  (c org2)
   Genes: 644042.15.peg.1229_org2

22. diaminohydroxyphosphoribosylaminopyrimidine deaminase
   2,5-Diamino-6-hydroxy-4-(5-phosphoribosylamino)-pyrimidine + H2O + H+ → 5-Amino-6-(5-phosphoribosylamino)uracil + Ammonium  (c org2)
   Genes: 644042.15.peg.1227_org2 and 644042.15.peg.1227_org2

23. 5-amino-6-(5-phosphoribosylamino)uracil reductase
   5-Amino-6-(5-phosphoribosylamino)uracil + H+ + NADPH → 5-Amino-6-(5-phosphoribitylamino)uracil + NADP+  (c org2)
   Genes: 644042.15.peg.1227_org2

24. GTP diphosphokinase
   ATP + GTP → AMP + Guanosine 3-diphosphate 5-triphosphate + H+  (c org2)
   Genes: 644042.15.peg.1718_org2 or 644042.15.peg.1907_org2

Genes: 6666666.58896.peg.3975_org1, 6666666.58896.peg.2583_org1, 6666666.58896.peg.5019_org1, 6666666.58896.peg.2721_org1, 6666666.58896.peg.1221_org1, 6666666.58896.peg.2305_org1, 6666666.58896.peg.233_org1, 6666666.58896.peg.4258_org1, 6666666.58896.peg.736_org1, 6666666.58896.peg.1313_org1, 6666666.58896.peg.2611_org1, 6666666.58896.peg.2612_org1, 6666666.58896.peg.4538_org1, 6666666.58896.peg.1402_org1, 644042.15.peg.1227_org2, 644042.15.peg.1229_org2, 644042.15.peg.2589_org2, 644042.15.peg.2839_org2, 644042.15.peg.722_org2, 644042.15.peg.1737_org2, 644042.15.peg.704_org2, 644042.15.peg.1718_org2, 644042.15.peg.1907_org2, 644042.15.peg.1230_org2, 644042.15.peg.1228_org2

Subsystem: Vitamin B2 metabolism